One subsystem of Model Exported from COBRA Toolbox (hongzhonglu/yeast_GEM_multi_omics_analysis), a genome-scale metabolic model of Saccharomyces cerevisiae S288C: 11 reactions and 6 genes.

1. 5,10-methylenetetrahydrofolate reductase (NADPH)
   5,10-methylenetetrahydrofolate + H+ + NADPH -> 5-methyltetrahydrofolate + NADP(+)  (cytoplasm)
   Genes: MET13 [YGL125W] or MET12 [YPL023C]
   Note: model.S(601,63) curated (PR #222)

2. methylenetetrahydrofolate dehydrogenase (NADP)
   5,10-methylenetetrahydrofolate + NADP(+) <-> 5,10-methenyl-THF + NADPH  (cytoplasm)
   Genes: ADE3 [YGR204W]

3. methenyltetrahydrofolate cyclohydrolase
   5,10-methenyl-THF + H2O <-> 10-formyl-THF + H+  (cytoplasm)
   Genes: ADE3 [YGR204W]

4. formate-tetrahydrofolate ligase
   ATP + formate + THF <-> 10-formyl-THF + ADP + phosphate  (cytoplasm)
   Genes: ADE3 [YGR204W]

5. 5-formethyltetrahydrofolate cyclo-ligase
   5-formyltetrahydrofolic acid + ATP -> 5,10-methenyl-THF + ADP + phosphate  (cytoplasm)
   Genes: FAU1 [YER183C]

6. formate-tetrahydrofolate ligase
   ATP + formate + THF <-> 10-formyl-THF + ADP + phosphate  (cytoplasm)
   Genes: MIS1 [YBR084W]

7. methenyltetrahydrifikate cyclohydrolase
   5,10-methenyl-THF + H2O <-> 10-formyl-THF + H+  (cytoplasm)
   Genes: MIS1 [YBR084W]

8. methylenetetrahydrofolate dehydrogenase (NAD)
   5,10-methylenetetrahydrofolate + NAD -> 5,10-methenyl-THF + NADH  (cytoplasm)
   Genes: MTD1 [YKR080W]

9. methylenetetrahydrofolate dehydrogenase (NADP)
   5,10-methylenetetrahydrofolate + NADP(+) <-> 5,10-methenyl-THF + NADPH  (cytoplasm)
   Genes: MIS1 [YBR084W]

10. 5-formethyltetrahydrofolate cyclo-ligase
   5-formyltetrahydrofolic acid + ATP -> 5,10-methenyl-THF + ADP + phosphate  (cytoplasm)
   Genes: FAU1 [YER183C]

11. 5-formyltetrahydrofolate:10-formyltetrahydrofolate isomerase
   5-formyltetrahydrofolic acid + ATP + H2O -> 10-formyl-THF + ADP + H+ + phosphate  (cytoplasm)
   Genes: FAU1 [YER183C]

Subsystem: One carbon pool by folate